A KEGG organism pathway
Organism: Serratia sp. Tan611 (Prokaryotes > Bacteria > Enterobacteria > Serratia)
The steps and any description are KEGG's general ones. This genome's genes are matched to them by orthology.
Only part of this genome's gene assignments is listed here.

Reaction sequence 1
Step 1: beta-D-Glucose 6-phosphate => D-Glucono-1,5-lactone 6-phosphate. beta-D-Glucose 6-phosphate + NADP+ <=> D-Glucono-1,5-lactone 6-phosphate + NADPH + H+ (R02736, EC 1.1.1.363, 1.1.1.49). Catalysed by glucose-6-phosphate 1-dehydrogenase: zwf (TAN611_2696). Alternatively: beta-D-Glucose 6-phosphate + NAD+ <=> D-Glucono-1,5-lactone 6-phosphate + NADH + H+ (R10907, EC 1.1.1.363). Catalysed by glucose-6-phosphate 1-dehydrogenase: zwf.
Step 2: D-Glucono-1,5-lactone 6-phosphate => 6-Phospho-D-gluconate. D-Glucono-1,5-lactone 6-phosphate + H2O <=> 6-Phospho-D-gluconate (R02035, EC 3.1.1.31). Catalysed by 6-phosphogluconolactonase: pgl (TAN611_1286).
Step 3: 6-Phospho-D-gluconate => D-Ribulose 5-phosphate. 6-Phospho-D-gluconate + NADP+ <=> D-Ribulose 5-phosphate + CO2 + NADPH + H+ (R01528, EC 1.1.1.44). Catalysed by 6-phosphogluconate dehydrogenase: gnd (TAN611_1637). Alternatively: 6-Phospho-D-gluconate + NAD+ <=> D-Ribulose 5-phosphate + CO2 + NADH + H+ (R10221, EC 1.1.1.343). Catalysed by 6-phosphogluconate dehydrogenase: gnd.
Step 4: D-Ribulose 5-phosphate <=> D-Xylulose 5-phosphate (R01529, EC 5.1.3.1). Catalysed by ribulose-phosphate 3-epimerase: rpe (TAN611_4525).
Step 5: From the product of step 3: D-Ribulose 5-phosphate <=> D-Ribose 5-phosphate. D-Ribose 5-phosphate <=> D-Ribulose 5-phosphate (R01056, EC 5.3.1.6). Catalysed by ribose 5-phosphate isomerase A: rpiA (TAN611_3892); ribose 5-phosphate isomerase B: derI (TAN611_3459).
Step 6: D-Ribose 5-phosphate + D-Xylulose 5-phosphate <=> Sedoheptulose 7-phosphate + D-Glyceraldehyde 3-phosphate. Sedoheptulose 7-phosphate + D-Glyceraldehyde 3-phosphate <=> D-Ribose 5-phosphate + D-Xylulose 5-phosphate (R01641, EC 2.2.1.1). Catalysed by transketolase: TAN611_2511, TAN611_3310.
Step 7: Sedoheptulose 7-phosphate + D-Glyceraldehyde 3-phosphate <=> D-Erythrose 4-phosphate + D-Fructose 6-phosphate (R08575, EC 2.2.1.2). Catalysed by transaldolase: talB (TAN611_0706), talA (TAN611_3460).
Step 8: D-Erythrose 4-phosphate + D-Xylulose 5-phosphate <=> D-Fructose 6-phosphate + D-Glyceraldehyde 3-phosphate. D-Fructose 6-phosphate + D-Glyceraldehyde 3-phosphate <=> D-Erythrose 4-phosphate + D-Xylulose 5-phosphate (R01067, EC 2.2.1.1). Catalysed by transketolase: TAN611_2511, TAN611_3310.
Step 9: D-Fructose 6-phosphate <=> alpha-D-Glucose 6-phosphate. alpha-D-Glucose 6-phosphate <=> D-Fructose 6-phosphate (R13199, EC 5.3.1.9). Catalysed by glucose-6-phosphate isomerase: pgi (TAN611_4406).
Step 10: alpha-D-Glucose 6-phosphate <=> beta-D-Glucose 6-phosphate (R02739, EC 5.3.1.9). Catalysed by glucose-6-phosphate isomerase: pgi.

Reaction sequence 2
Step 1: alpha-D-Glucose => alpha-D-Glucose 6-phosphate. ATP + alpha-D-Glucose <=> ADP + alpha-D-Glucose 6-phosphate (R01786, EC 2.7.1.2). Catalysed by glucokinase: glk (TAN611_3393).
Step 2: alpha-D-Glucose 6-phosphate <=> D-Fructose 6-phosphate. Reaction R13199 (pgi), as in step 9 of reaction sequence 1.
Step 3: D-Fructose 6-phosphate => D-Fructose 1,6-bisphosphate. ATP + D-Fructose 6-phosphate <=> ADP + D-Fructose 1,6-bisphosphate (R00756, EC 2.7.1.11). Catalysed by 6-phosphofructokinase 1: TAN611_2558.
Step 4: D-Fructose 1,6-bisphosphate <=> Glycerone phosphate + D-Glyceraldehyde 3-phosphate (R01068, EC 4.1.2.13). Catalysed by fructose-bisphosphate aldolase, class II: fbaA (TAN611_2561), fbaA (TAN611_3898); fructose-bisphosphate aldolase, class I: fbaB (TAN611_3529).
Step 5: Glycerone phosphate <=> D-Glyceraldehyde 3-phosphate. D-Glyceraldehyde 3-phosphate <=> Glycerone phosphate (R01015, EC 5.3.1.1). Catalysed by triosephosphate isomerase (TIM): tpiA (TAN611_4676).
Step 6: D-Glyceraldehyde 3-phosphate <=> 3-Phospho-D-glyceroyl phosphate. D-Glyceraldehyde 3-phosphate + Orthophosphate + NAD+ <=> 3-Phospho-D-glyceroyl phosphate + NADH + H+ (R01061, EC 1.2.1.12). Catalysed by glyceraldehyde 3-phosphate dehydrogenase (phosphorylating): gap (TAN611_2477), gapA (TAN611_2659).
Step 7: 3-Phospho-D-glyceroyl phosphate <=> 3-Phospho-D-glycerate. ATP + 3-Phospho-D-glycerate <=> ADP + 3-Phospho-D-glyceroyl phosphate (R01512, EC 2.7.2.3). Catalysed by phosphoglycerate kinase: pgk (TAN611_3899).
Step 8: 3-Phospho-D-glycerate <=> 2-Phospho-D-glycerate. 2-Phospho-D-glycerate <=> 3-Phospho-D-glycerate (R01518, EC 5.4.2.11, 5.4.2.12). Catalysed by 2,3-bisphosphoglycerate-dependent phosphoglycerate mutase: gpmA (TAN611_1272); 2,3-bisphosphoglycerate-independent phosphoglycerate mutase: gpmI (TAN611_4690); 2,3-bisphosphoglycerate-dependent phosphoglycerate mutase: ytjC (TAN611_0695).
Step 9: 2-Phospho-D-glycerate <=> Phosphoenolpyruvate. 2-Phospho-D-glycerate <=> Phosphoenolpyruvate + H2O (R00658, EC 4.2.1.11). Catalysed by enolase 1/2/3: eno (TAN611_0821).
Step 10: Phosphoenolpyruvate => Pyruvate. ATP + Pyruvate <=> ADP + Phosphoenolpyruvate (R00200, EC 2.7.1.40). Catalysed by pyruvate kinase: pykF (TAN611_2198), pykA (TAN611_2698).

Reaction sequence 3
Step 1: Acetyl-CoA + Oxaloacetate <=> Citrate. Citrate + CoA <=> Acetyl-CoA + H2O + Oxaloacetate (R00351, EC 2.3.3.1). Catalysed by citrate synthase: gltA (TAN611_1244).
Step 2: Citrate => Isocitrate. Citrate <=> cis-Aconitate + H2O (R01325, EC 4.2.1.3). Catalysed by aconitate hydratase 2 / 2-methylisocitrate dehydratase: acnB (TAN611_3975); aconitate hydratase A / 2-methylisocitrate dehydratase: acnA (TAN611_2588). Then: Isocitrate <=> cis-Aconitate + H2O (R01900, EC 4.2.1.3). Catalysed by aconitate hydratase 2 / 2-methylisocitrate dehydratase: acnB; aconitate hydratase A / 2-methylisocitrate dehydratase: acnA. Alternatively: Citrate <=> Isocitrate (R01324, EC 4.2.1.3). Catalysed by aconitate hydratase 2 / 2-methylisocitrate dehydratase: acnB; aconitate hydratase A / 2-methylisocitrate dehydratase: acnA.
Step 3: Isocitrate => 2-Oxoglutarate. Isocitrate + NADP+ <=> Oxalosuccinate + NADPH + H+ (R01899, EC 1.1.1.42). Catalysed by isocitrate dehydrogenase: icd (TAN611_2030). Then: Oxalosuccinate <=> 2-Oxoglutarate + CO2 (R00268, EC 1.1.1.42). Catalysed by isocitrate dehydrogenase: icd. Alternatively: Isocitrate + NADP+ <=> 2-Oxoglutarate + CO2 + NADPH + H+ (R00267, EC 1.1.1.42). Catalysed by isocitrate dehydrogenase: icd.
Step 4: 2-Oxoglutarate + Enzyme N6-(lipoyl)lysine => [Dihydrolipoyllysine-residue succinyltransferase] S-succinyldihydrolipoyllysine. 2-Oxoglutarate + Thiamin diphosphate <=> 3-Carboxy-1-hydroxypropyl-ThPP + CO2 (R00621, EC 1.2.4.2). Catalysed by 2-oxoglutarate dehydrogenase E1 component: sucA (TAN611_1250). Then: 3-Carboxy-1-hydroxypropyl-ThPP + Enzyme N6-(lipoyl)lysine <=> [Dihydrolipoyllysine-residue succinyltransferase] S-succinyldihydrolipoyllysine + Thiamin diphosphate (R03316, EC 1.2.4.2). Catalysed by 2-oxoglutarate dehydrogenase E1 component: sucA. Alternatively: 2-Oxoglutarate + Enzyme N6-(lipoyl)lysine <=> [Dihydrolipoyllysine-residue succinyltransferase] S-succinyldihydrolipoyllysine + CO2 (R01700, EC 1.2.4.2). Catalysed by 2-oxoglutarate dehydrogenase E1 component: sucA.
Step 5: [Dihydrolipoyllysine-residue succinyltransferase] S-succinyldihydrolipoyllysine => Succinyl-CoA + Enzyme N6-(dihydrolipoyl)lysine. Succinyl-CoA + Enzyme N6-(dihydrolipoyl)lysine <=> CoA + [Dihydrolipoyllysine-residue succinyltransferase] S-succinyldihydrolipoyllysine (R02570, EC 2.3.1.61). Catalysed by 2-oxoglutarate dehydrogenase E2 component (dihydrolipoamide succinyltransferase): sucB (TAN611_1251).
Step 6: Enzyme N6-(dihydrolipoyl)lysine => Enzyme N6-(lipoyl)lysine. Enzyme N6-(dihydrolipoyl)lysine + NAD+ <=> Enzyme N6-(lipoyl)lysine + NADH + H+ (R07618, EC 1.8.1.4). Catalysed by dihydrolipoyl dehydrogenase: lpd (TAN611_3977).
Step 7: Succinyl-CoA <=> Succinate. ATP + Succinate + CoA <=> ADP + Orthophosphate + Succinyl-CoA (R00405, EC 6.2.1.5). Catalysed by succinyl-CoA synthetase alpha subunit: sucD (TAN611_1253); succinyl-CoA synthetase beta subunit: sucC (TAN611_1252).
Step 8: Succinate <=> Fumarate. Quinone + Succinate <=> Hydroquinone + Fumarate (R02164, EC 1.3.5.1). Catalysed by succinate dehydrogenase flavoprotein subunit: sdhA (TAN611_1247); succinate dehydrogenase iron-sulfur subunit: sdhB (TAN611_1248); succinate dehydrogenase cytochrome b subunit: sdhC (TAN611_1245); succinate dehydrogenase membrane anchor subunit: sdhD (TAN611_1246); succinate dehydrogenase flavoprotein subunit: frdA (TAN611_0383); succinate dehydrogenase iron-sulfur subunit: frdB (TAN611_0382); succinate dehydrogenase subunit C: frdC (TAN611_0381); succinate dehydrogenase subunit D: frdD (TAN611_0380).
Step 9: Fumarate <=> (S)-Malate. (S)-Malate <=> Fumarate + H2O (R01082, EC 4.2.1.2). Catalysed by fumarate hydratase, class I: fumA (TAN611_3990); fumarate hydratase, class II: fumC (TAN611_2548).
Step 10: (S)-Malate => Oxaloacetate. (S)-Malate + NAD+ <=> Oxaloacetate + NADH + H+ (R00342, EC 1.1.1.37). Catalysed by malate dehydrogenase: mdh (TAN611_0442). Alternatively: (S)-Malate + Quinone <=> Oxaloacetate + Hydroquinone (R00361, EC 1.1.5.4). Catalysed by malate dehydrogenase (quinone): mqo (TAN611_1563).

Reaction sequence 4
Step 1: Acetyl-CoA + Oxaloacetate <=> Citrate. Reaction R00351 (gltA), as in step 1 of reaction sequence 3.
Step 2: Citrate => cis-Aconitate. Reaction R01325 (acnB, acnA), as in step 2 of reaction sequence 3.
Step 3: cis-Aconitate => Isocitrate. Reaction R01900 (acnB, acnA), as in step 2 of reaction sequence 3.
Step 4: Isocitrate => Glyoxylate. Isocitrate <=> Succinate + Glyoxylate (R00479, EC 4.1.3.1). Catalysed by isocitrate/methylisocitrate lyase: aceA (TAN611_4419).
Step 5: Acetyl-CoA + Glyoxylate <=> (S)-Malate. (S)-Malate + CoA <=> Acetyl-CoA + H2O + Glyoxylate (R00472, EC 2.3.3.9). Catalysed by malate synthase: aceB (TAN611_4420).
Step 6: (S)-Malate <=> Oxaloacetate. Reaction R00342 (mdh), as in step 10 of reaction sequence 3.

Reaction sequence 5
Step 1: beta-D-Glucose 6-phosphate => D-Glucono-1,5-lactone 6-phosphate. Reaction R02736 (zwf), as in step 1 of reaction sequence 1.
Step 2: D-Glucono-1,5-lactone 6-phosphate => 6-Phospho-D-gluconate. Reaction R02035 (pgl), as in step 2 of reaction sequence 1.
Step 3: 6-Phospho-D-gluconate => 2-Dehydro-3-deoxy-6-phospho-D-gluconate. 6-Phospho-D-gluconate <=> 2-Dehydro-3-deoxy-6-phospho-D-gluconate + H2O (R02036, EC 4.2.1.12). Catalysed by phosphogluconate dehydratase: edd (TAN611_4416).
Step 4: 2-Dehydro-3-deoxy-6-phospho-D-gluconate <=> D-Glyceraldehyde 3-phosphate + Pyruvate (R05605, EC 4.1.2.14). Catalysed by 2-dehydro-3-deoxyphosphogluconate aldolase / (4S)-4-hydroxy-2-oxoglutarate aldolase: eda (TAN611_2695), eda (TAN611_4417).

Reaction sequence 6
Step 1: Glycine + Lipoylprotein <=> [Protein]-S8-aminomethyldihydrolipoyllysine + CO2 (R03425, EC 1.4.4.2). Catalysed by glycine cleavage system P protein (glycine dehydrogenase): gcvP (TAN611_3881).
Step 2: [Protein]-S8-aminomethyldihydrolipoyllysine + Tetrahydrofolate <=> Dihydrolipoylprotein + 5,10-Methylenetetrahydrofolate + Ammonia (R04125, EC 2.1.2.10). Catalysed by glycine cleavage system T protein (aminomethyltransferase): gcvT (TAN611_3883).
Step 3: Dihydrolipoylprotein => Lipoylprotein. Dihydrolipoylprotein + NAD+ <=> Lipoylprotein + NADH + H+ (R03815, EC 1.8.1.4). Catalysed by dihydrolipoyl dehydrogenase: lpd.
Step 4: From the substrate of step 2: Glycine + Tetrahydrofolate => Ammonia + 5,10-Methylenetetrahydrofolate. Glycine + Tetrahydrofolate + NAD+ <=> 5,10-Methylenetetrahydrofolate + Ammonia + CO2 + NADH + H+ (R01221, EC 1.4.1.27). Catalysed by glycine cleavage system P protein (glycine dehydrogenase): gcvP; dihydrolipoyl dehydrogenase: lpd; glycine cleavage system T protein (aminomethyltransferase): gcvT; glycine cleavage system H protein: gcvH (TAN611_3882).

Reaction sequence 7
Step 1: 3-Phospho-D-glycerate => 3-Phosphonooxypyruvate. 3-Phospho-D-glycerate + NAD+ <=> 3-Phosphonooxypyruvate + NADH + H+ (R01513, EC 1.1.1.95). Catalysed by D-3-phosphoglycerate dehydrogenase / 2-oxoglutarate reductase: serA (TAN611_3891).
Step 2: 3-Phosphonooxypyruvate => O-Phospho-L-serine. O-Phospho-L-serine + 2-Oxoglutarate <=> 3-Phosphonooxypyruvate + L-Glutamate (R04173, EC 2.6.1.52). Catalysed by phosphoserine aminotransferase: serC (TAN611_1731).
Step 3: O-Phospho-L-serine => L-Serine. O-Phospho-L-serine + H2O <=> L-Serine + Orthophosphate (R00582, EC 3.1.3.3). Catalysed by phosphoserine phosphatase: serB (TAN611_0684).

Reaction sequence 8
Step 1: Pyruvate + Thiamin diphosphate => 2-(alpha-Hydroxyethyl)thiamine diphosphate. Pyruvate + Thiamin diphosphate <=> 2-(alpha-Hydroxyethyl)thiamine diphosphate + CO2 (R00014, EC 1.2.4.1). Catalysed by pyruvate dehydrogenase E1 component: aceE (TAN611_3979).
Step 2: 2-(alpha-Hydroxyethyl)thiamine diphosphate + Enzyme N6-(lipoyl)lysine <=> [Dihydrolipoyllysine-residue acetyltransferase] S-acetyldihydrolipoyllysine + Thiamin diphosphate (R03270, EC 1.2.4.1). Catalysed by pyruvate dehydrogenase E1 component: aceE.
Step 3: [Dihydrolipoyllysine-residue acetyltransferase] S-acetyldihydrolipoyllysine => Acetyl-CoA + Enzyme N6-(dihydrolipoyl)lysine. Acetyl-CoA + Enzyme N6-(dihydrolipoyl)lysine <=> CoA + [Dihydrolipoyllysine-residue acetyltransferase] S-acetyldihydrolipoyllysine (R02569, EC 2.3.1.12). Catalysed by pyruvate dehydrogenase E2 component (dihydrolipoyllysine-residue acetyltransferase): aceF (TAN611_3978).
Alternative to steps 1-3: Pyruvate => Acetyl-CoA. Pyruvate + CoA + NAD+ <=> Acetyl-CoA + CO2 + NADH + H+ (R00209, EC 1.2.1.104). Catalysed by pyruvate dehydrogenase E1 component: aceE; dihydrolipoyl dehydrogenase: lpd; pyruvate dehydrogenase E2 component (dihydrolipoyllysine-residue acetyltransferase): aceF. Alternatively: 2 Reduced ferredoxin + Acetyl-CoA + CO2 + 2 H+ <=> 2 Oxidized ferredoxin + Pyruvate + CoA (R01196, EC 1.2.7.1). Catalysed by pyruvate-ferredoxin/flavodoxin oxidoreductase: ydbK (TAN611_2293). Alternatively: Pyruvate + CoA + Oxidized flavodoxin <=> Acetyl-CoA + CO2 + Reduced flavodoxin (R10866, EC 1.2.8.1). Catalysed by pyruvate-ferredoxin/flavodoxin oxidoreductase: ydbK.
Step 4: Enzyme N6-(dihydrolipoyl)lysine => Enzyme N6-(lipoyl)lysine. Reaction R07618 (lpd), as in step 6 of reaction sequence 3.

Reaction sequence 9
Step 1: L-Serine => O-Acetyl-L-serine. L-Serine + Acetyl-CoA <=> O-Acetyl-L-serine + CoA (R00586, EC 2.3.1.30). Catalysed by serine O-acetyltransferase: cysE (TAN611_4685).
Step 2: O-Acetyl-L-serine + Hydrogen sulfide => L-Cysteine. O-Acetyl-L-serine + Hydrogen sulfide <=> L-Cysteine + Acetate (R00897, EC 2.5.1.47). Catalysed by cysteine synthase: cysK (TAN611_3430).

Reaction sequence 10
Step 1: Acetyl-CoA <=> Acetyl phosphate. Acetyl-CoA + Orthophosphate <=> CoA + Acetyl phosphate (R00230, EC 2.3.1.8). Catalysed by phosphate acetyltransferase: pta (TAN611_3308); putative phosphotransacetylase: pduL (TAN611_0541).
Step 2: Acetyl phosphate <=> Acetate. ATP + Acetate <=> ADP + Acetyl phosphate (R00315, EC 2.7.2.1). Catalysed by acetate kinase: ackA (TAN611_3307).

Reaction sequence 11 (genes listed for only part of it)
Step 1: CO2 + D-Ribulose 1,5-bisphosphate => 3-Phospho-D-glycerate. Reaction R00024.
Step 2: 3-Phospho-D-glycerate <=> 3-Phospho-D-glyceroyl phosphate. Reaction R01512 (pgk), as in step 7 of reaction sequence 2.
Step 3: 3-Phospho-D-glyceroyl phosphate <=> D-Glyceraldehyde 3-phosphate. Reaction R01061 (gap, gapA), as in step 6 of reaction sequence 2.
Step 4: D-Glyceraldehyde 3-phosphate <=> Glycerone phosphate. Reaction R01015 (tpiA), as in step 5 of reaction sequence 2.
Step 5: D-Glyceraldehyde 3-phosphate + Glycerone phosphate <=> D-Fructose 1,6-bisphosphate. Reaction R01068 (fbaA, fbaB), as in step 4 of reaction sequence 2.
Step 6: D-Fructose 1,6-bisphosphate => D-Fructose 6-phosphate. D-Fructose 1,6-bisphosphate + H2O <=> D-Fructose 6-phosphate + Orthophosphate (R00762, EC 3.1.3.11). Catalysed by fructose-1,6-bisphosphatase II: glpX (TAN611_4671); fructose-1,6-bisphosphatase I: fbp (TAN611_0436).
Step 7: D-Fructose 6-phosphate + D-Glyceraldehyde 3-phosphate <=> D-Erythrose 4-phosphate + D-Xylulose 5-phosphate. Reaction R01067 (TAN611_2511, TAN611_3310), as in step 8 of reaction sequence 1.
Step 8: D-Erythrose 4-phosphate + Glycerone phosphate => Sedoheptulose 1,7-bisphosphate. Sedoheptulose 1,7-bisphosphate <=> Glycerone phosphate + D-Erythrose 4-phosphate (R01829, EC 4.1.2.13). Catalysed by fructose-bisphosphate aldolase, class II: fbaA; fructose-bisphosphate aldolase, class I: fbaB.
Step 9: From the product of step 7: D-Erythrose 4-phosphate + D-Fructose 6-phosphate <=> Sedoheptulose 7-phosphate + D-Glyceraldehyde 3-phosphate. Reaction R08575 (talB, talA), as in step 7 of reaction sequence 1.
Step 10: From the product of step 8: Sedoheptulose 1,7-bisphosphate => Sedoheptulose 7-phosphate. Reaction R01845.
Step 11: Sedoheptulose 7-phosphate + D-Glyceraldehyde 3-phosphate <=> D-Ribose 5-phosphate + D-Xylulose 5-phosphate. Reaction R01641 (TAN611_2511, TAN611_3310), as in step 6 of reaction sequence 1.
Step 12: D-Ribose 5-phosphate <=> D-Ribulose 5-phosphate. Reaction R01056 (rpiA, derI), as in step 5 of reaction sequence 1.
Step 13: From the product of step 11: D-Xylulose 5-phosphate <=> D-Ribulose 5-phosphate. Reaction R01529 (rpe), as in step 4 of reaction sequence 1.
Step 14: D-Ribulose 5-phosphate => D-Ribulose 1,5-bisphosphate. Reaction R01523.

Reaction sequence 12 (genes listed for only part of it)
Step 1: Phosphoenolpyruvate => Oxaloacetate. Orthophosphate + Oxaloacetate <=> H2O + Phosphoenolpyruvate + CO2 (R00345, EC 4.1.1.31). Catalysed by phosphoenolpyruvate carboxylase: ppc (TAN611_4653).
Step 2: Oxaloacetate <=> L-Aspartate. Reaction R00355.
Step 3: L-Aspartate <=> Oxaloacetate. Reaction R00355.
Step 4: Oxaloacetate => Phosphoenolpyruvate. ATP + Oxaloacetate <=> ADP + Phosphoenolpyruvate + CO2 (R00341, EC 4.1.1.49). Catalysed by phosphoenolpyruvate carboxykinase (ATP): pck (TAN611_2086), pck (TAN611_4544).

Further reactions
Acetyl-CoA => Malonyl-CoA. ATP + Acetyl-CoA + HCO3- <=> ADP + Orthophosphate + Malonyl-CoA (R00742, EC 6.4.1.2). Catalysed by acetyl-CoA carboxylase, biotin carboxylase subunit: accC (TAN611_4340); acetyl-CoA carboxylase carboxyl transferase subunit beta: accD (TAN611_3331); acetyl-CoA carboxylase biotin carboxyl carrier protein: accB (TAN611_4339).
3-Hydroxypropionyl-CoA => Propenoyl-CoA. 3-Hydroxypropionyl-CoA <=> Propenoyl-CoA + H2O (R03045, EC 4.2.1.17). Catalysed by 3-hydroxyacyl-CoA dehydrogenase / enoyl-CoA hydratase / 3-hydroxybutyryl-CoA epimerase: yfcX (TAN611_3366); 3-hydroxyacyl-CoA dehydrogenase / enoyl-CoA hydratase / 3-hydroxybutyryl-CoA epimerase / enoyl-CoA isomerase: fadB (TAN611_0230).
Crotonoyl-CoA <=> (S)-3-Hydroxybutanoyl-CoA. (S)-3-Hydroxybutanoyl-CoA <=> Crotonoyl-CoA + H2O (R03026, EC 4.2.1.17). Catalysed by 3-hydroxyacyl-CoA dehydrogenase / enoyl-CoA hydratase / 3-hydroxybutyryl-CoA epimerase: yfcX; 3-hydroxyacyl-CoA dehydrogenase / enoyl-CoA hydratase / 3-hydroxybutyryl-CoA epimerase / enoyl-CoA isomerase: fadB.
(S)-3-Hydroxybutanoyl-CoA <=> Acetoacetyl-CoA. (S)-3-Hydroxybutanoyl-CoA + NAD+ <=> Acetoacetyl-CoA + NADH + H+ (R01975, EC 1.1.1.35). Catalysed by 3-hydroxyacyl-CoA dehydrogenase / enoyl-CoA hydratase / 3-hydroxybutyryl-CoA epimerase: yfcX; 3-hydroxyacyl-CoA dehydrogenase / enoyl-CoA hydratase / 3-hydroxybutyryl-CoA epimerase / enoyl-CoA isomerase: fadB.
Hydrogen peroxide => Oxygen. 2 Hydrogen peroxide <=> Oxygen + 2 H2O (R00009, EC 1.11.1.6). Catalysed by catalase: katA (TAN611_3271).
Glycine => L-Serine. 5,10-Methylenetetrahydrofolate + Glycine + H2O <=> Tetrahydrofolate + L-Serine (R00945, EC 2.1.2.1). Catalysed by glycine hydroxymethyltransferase: glyA (TAN611_3243), glyA (TAN611_3609).
(S)-Malate <=> Pyruvate. (S)-Malate + NAD+ <=> Pyruvate + CO2 + NADH + H+ (R00214, EC 1.1.1.38). Catalysed by malate dehydrogenase (oxaloacetate-decarboxylating): sfcA (TAN611_1595).
Acetate => Acetyl-CoA. ATP + Acetate + CoA <=> AMP + Diphosphate + Acetyl-CoA (R00235, EC 6.2.1.1). Catalysed by acetyl-CoA synthetase: acs (TAN611_0276).
10-Formyltetrahydrofolate => 5,10-Methenyltetrahydrofolate. 5,10-Methenyltetrahydrofolate + H2O <=> 10-Formyltetrahydrofolate + H+ (R01655, EC 3.5.4.9). Catalysed by methylenetetrahydrofolate dehydrogenase (NADP+) / methenyltetrahydrofolate cyclohydrolase: folD (TAN611_1160).
5,10-Methenyltetrahydrofolate => 5,10-Methylenetetrahydrofolate. 5,10-Methylenetetrahydrofolate + NADP+ <=> 5,10-Methenyltetrahydrofolate + NADPH (R01220, EC 1.5.1.5). Catalysed by methylenetetrahydrofolate dehydrogenase (NADP+) / methenyltetrahydrofolate cyclohydrolase: folD.
5,10-Methylenetetrahydrofolate => 5-Methyltetrahydrofolate. 5-Methyltetrahydrofolate + NAD+ <=> 5,10-Methylenetetrahydrofolate + NADH + H+ (R07168, EC 1.5.1.54). Catalysed by methylenetetrahydrofolate reductase (NADH): metF (TAN611_4655).
3-Oxopropanoate => Acetyl-CoA. 3-Oxopropanoate + CoA + NAD+ <=> Acetyl-CoA + CO2 + NADH + H+ (R00705, EC 1.2.1.18, 1.2.1.27). Catalysed by malonate-semialdehyde dehydrogenase (acetylating) / methylmalonate-semialdehyde dehydrogenase: bauC (TAN611_4584).
3-Oxopropanoate => Acetyl-CoA. 3-Oxopropanoate + CoA + NADP+ <=> Acetyl-CoA + CO2 + NADPH + H+ (R00706, EC 1.2.1.18). Catalysed by malonate-semialdehyde dehydrogenase (acetylating) / methylmalonate-semialdehyde dehydrogenase: bauC.
2-Dehydro-3-deoxy-D-gluconate => 2-Dehydro-3-deoxy-6-phospho-D-gluconate. ATP + 2-Dehydro-3-deoxy-D-gluconate <=> ADP + 2-Dehydro-3-deoxy-6-phospho-D-gluconate (R01541, EC 2.7.1.45). Catalysed by 2-dehydro-3-deoxygluconokinase: kdgK (TAN611_0022), kdgK (TAN611_4619).
(S)-Malate <=> Pyruvate + CO2. (S)-Malate + NADP+ <=> Pyruvate + CO2 + NADPH + H+ (R00216, EC 1.1.1.40). Catalysed by malate dehydrogenase (oxaloacetate-decarboxylating)(NADP+): maeB (TAN611_3452).
D-Ribose 5-phosphate <=> 5-Phospho-alpha-D-ribose 1-diphosphate. ATP + D-Ribose 5-phosphate <=> AMP + 5-Phospho-alpha-D-ribose 1-diphosphate (R01049, EC 2.7.6.1). Catalysed by ribose-phosphate pyrophosphokinase: TAN611_4488.
2-Oxoglutarate <=> L-Glutamate. L-Glutamate + NADP+ + H2O <=> 2-Oxoglutarate + Ammonia + NADPH + H+ (R00248, EC 1.4.1.3). Catalysed by glutamate dehydrogenase (NAD(P)+): gdhA (TAN611_1102).
(Z)-But-2-ene-1,2,3-tricarboxylate <=> (2S,3R)-3-Hydroxybutane-1,2,3-tricarboxylate. (2S,3R)-3-Hydroxybutane-1,2,3-tricarboxylate <=> (Z)-But-2-ene-1,2,3-tricarboxylate + H2O (R04425, EC 4.2.1.99). Catalysed by aconitate hydratase 2 / 2-methylisocitrate dehydratase: acnB; aconitate hydratase A / 2-methylisocitrate dehydratase: acnA.
2-Oxoglutarate => Succinyl-CoA. 2-Oxoglutarate + CoA + NAD+ <=> Succinyl-CoA + CO2 + NADH + H+ (R08549, EC 1.2.1.105). Catalysed by 2-oxoglutarate dehydrogenase E1 component: sucA; dihydrolipoyl dehydrogenase: lpd; 2-oxoglutarate dehydrogenase E2 component (dihydrolipoamide succinyltransferase): sucB.
alpha-D-Glucose 6-phosphate <=> beta-D-Fructose 6-phosphate (R02740, EC 5.3.1.9). Catalysed by glucose-6-phosphate isomerase: pgi.
Formate => CO2. Formate + NAD+ <=> H+ + CO2 + NADH (R00519, EC 1.17.1.9). Catalysed by formate dehydrogenase iron-sulfur subunit: fdoH (TAN611_0043); formate dehydrogenase subunit gamma: fdoI (TAN611_0044).
D-Gluconic acid => 6-Phospho-D-gluconate. ATP + D-Gluconic acid <=> ADP + 6-Phospho-D-gluconate (R01737, EC 2.7.1.12). Catalysed by gluconokinase: gntK (TAN611_4414), gntK (TAN611_4572).
Formaldehyde => Formate. S-Formylglutathione + H2O <=> Formate + Glutathione (R00527, EC 3.1.2.12). Catalysed by S-formylglutathione hydrolase: frmC (TAN611_1584).
Formaldehyde => Formate. Formaldehyde + NAD+ + H2O <=> Formate + NADH + H+ (R00604, EC 1.2.1.46). Catalysed by glutathione-independent formaldehyde dehydrogenase: fdhA (TAN611_2457).
Formaldehyde => Formate. S-(Hydroxymethyl)glutathione + NAD+ <=> S-Formylglutathione + NADH + H+ (R06983, EC 1.1.1.284). Catalysed by S-(hydroxymethyl)glutathione dehydrogenase / alcohol dehydrogenase: frmA (TAN611_1585).

The pathway described above: Carbon metabolism - Serratia sp. Tan611
KEGG pathway sert01200
Class: Pathway map

Modules complete in this genome
Serine biosynthesis, glycerate-3P => serine (M00020)
Cysteine biosynthesis, serine => cysteine (M00021)
Citrate cycle, first carbon oxidation, oxaloacetate => 2-oxoglutarate (M00010)
Citrate cycle, second carbon oxidation, 2-oxoglutarate => oxaloacetate (M00011)
Glyoxylate cycle (M00012)
Glycolysis, core module involving three-carbon compounds (M00002)
Pentose phosphate pathway (Pentose phosphate cycle) (M00004)
PRPP biosynthesis, ribose-5P => PRPP (M00005)
Pentose phosphate pathway, oxidative phase, glucose-6P => ribulose-5P (M00006)
Glycolysis (Embden-Meyerhof pathway), glucose => pyruvate (M00001)
Pentose phosphate pathway, non-oxidative phase, fructose-6P => ribose-5P (M00007)
Entner-Doudoroff pathway, glucose-6P => glyceraldehyde-3P + pyruvate (M00008)
Citrate cycle (TCA cycle, Krebs cycle) (M00009)
Glycine cleavage system (M00621)
Phosphate acetyltransferase-acetate kinase pathway, acetyl-CoA => acetate (M00579)
CAM (Crassulacean acid metabolism), dark (M00168)
Pyruvate oxidation, pyruvate => acetyl-CoA (M00307)
